Model Exported from COBRA Toolbox (emilpaulitz/PCM): MetaCyc:ornithine-citrulline shuttle
Organism: an organism or community that the file does not name
3 reactions and 7 genes.

1. Carbamoyl-phosphate:L-ornithine carbamoyltransferase, EC 2.1.3.3
   L-Ornithine + Carbamoyl phosphate <=> Orthophosphate + L-Citrulline  (chloroplast)
   Genes: AXG93_2852s1150

2. CBP synthase, EC 6.3.5.5
   H2O, water + 2 Adenosine 5-triphosphate + Glutamine + Bicarbonate => 2 Adenosine 5-diphosphate + Orthophosphate + Glutamate + 2 H+, proton + Carbamoyl phosphate  (chloroplast)
   Genes: At1g29900 and At3g27740

3. Gln synthetase, EC 6.3.1.2
   Adenosine 5-triphosphate + Ammonia + Glutamate => Adenosine 5-diphosphate + Orthophosphate + Glutamine + H+, proton  (chloroplast)
   Genes: AXG93_1847s1230 or AXG93_2899s1310 or lcl_LVLJ01002657.1_prot_OAE24285.1_153 or lcl_LVLJ01002841.1_prot_OAE23439.1_17912